# Glycerolipid metabolism - Rhodococcus sp. WAY2
KEGG pathway rhwy00561
Organism: Rhodococcus sp. WAY2 (Prokaryotes > Bacteria > Actinomycetota > Rhodococcus)
Projected from a reference pathway through KEGG orthologs, so not all of it need apply to this organism.
Only part of this genome's gene assignments is listed here.
Class: Metabolism > Lipid metabolism

Reactions
* sn-Glycerol 3-phosphate => 1-Acyl-sn-glycerol 3-phosphate. sn-Glycerol 3-phosphate + Acyl-CoA <=> 1-Acyl-sn-glycerol 3-phosphate + CoA (R00851, EC 2.3.1.15). Catalysed by glycerol-3-phosphate O-acyltransferase: plsB (GFS60_04900).
* D-Glyceraldehyde <=> D-Glycerate. D-Glyceraldehyde + NAD+ + H2O <=> D-Glycerate + NADH + H+ (R01752, EC 1.2.1.3). Catalysed by aldehyde dehydrogenase (NAD+): GFS60_04093, GFS60_06545.
